One subsystem of Lactobacillus plantarum strain FlyG2.1.8 (Tjmoutinho/Lactobacillus), a genome-scale metabolic model of Lactiplantibacillus plantarum: 21 reactions and 19 genes.
The model file names no subsystems; reactions are grouped by the subsystem or pathway that their identifiers have in BiGG, VMH, KEGG or MetaCyc, so a group may be only a fragment of its pathway.

- H2O + H+ + Creatinine <-> NH3 + N-Methylhydantoin in the cytosol. Creatinine iminohydrolase (EC 3.5.4.1, 3.5.4.21), encoded by 1590_._603_._peg_._480 or 1590_._603_._peg_._481.
- NH3 + 2,5-Dioxopentanoate -> H2O + H+ + 1-Pyrroline-4-hydroxy-2-carboxylate in the cytosol. 1-Pyrroline-4-hydroxy-2-carboxylate aminohydrolase (decyclizing) (EC 3.5.4.22), encoded by 1590_._603_._peg_._478.
- H2O + NADP + gamma-glutamyl-gamma-butyraldehyde -> NADPH + 2 H+ + gamma-Glutamyl-GABA in the cytosol. gamma-glutamyl-gamma aminobutyric acid dehydrogenase (EC 1.2.1.-), encoded by 1590_._603_._peg_._1043.
- 2-Oxoglutarate + N-Acetylornithine <-> L-Glutamate + 2-Acetamido-5-oxopentanoate in the cytosol. N2-Acetyl-L-ornithine:2-oxoglutarate aminotransferase (EC 2.6.1.11), encoded by 1590_._603_._peg_._836.
- ATP + L-Glutamate <-> ADP + L-Glutamyl 5-phosphate in the cytosol. ATP:L-glutamate 5-phosphotransferase (EC 2.7.2.11), encoded by 1590_._603_._peg_._1546.
- NADPH + H+ + L-Glutamyl 5-phosphate -> NADP + Phosphate + L-Glutamate5-semialdehyde in the cytosol. L-glutamate-5-semialdehyde:NADP+ 5-oxidoreductase (phosphorylating) (EC 1.2.1.41), encoded by 1590_._603_._peg_._1545.
- L-Glutamate5-semialdehyde -> H2O + H+ + 1-Pyrroline-5-carboxylate in the cytosol. L-glutamate 5-semialdehyde dehydratase (spontaneous), no gene assigned.
- NADP + L-Proline <-> NADPH + 2 H+ + 1-Pyrroline-5-carboxylate in the cytosol. L-Proline:NADP+ 5-oxidoreductase (EC 1.5.1.2), encoded by 1590_._603_._peg_._1873.
- NAD + L-Proline <-> NADH + 2 H+ + 1-Pyrroline-5-carboxylate in the cytosol. L-Proline:NAD+ 5-oxidoreductase (EC 1.5.1.2), encoded by 1590_._603_._peg_._1873.
- Acetyl-CoA + L-Glutamate -> CoA + H+ + N-Acetyl-L-glutamate in the cytosol. Acetyl-CoA:L-glutamate N-acetyltransferase (EC 2.3.1.1), encoded by 1590_._603_._peg_._838.
- L-Glutamate + N-Acetylornithine <-> Ornithine + N-Acetyl-L-glutamate in the cytosol. N2-Acetyl-L-ornithine:L-glutamate N-acetyltransferase (EC 2.3.1.35), encoded by 1590_._603_._peg_._838.
- Ornithine + H+ -> CO2 + Putrescine in the cytosol. L-ornithine carboxy-lyase (putrescine-forming) (EC 4.1.1.17), encoded by 1590_._603_._peg_._319.
- L-Arginine + GABA <-> Ornithine + 4-Guanidinobutanoate in the cytosol. L-Arginine:4-aminobutanoate amidinotransferase (EC 2.1.4.1), encoded by 1590_._603_._peg_._2680.
- Ornithine + Carbamoylphosphate -> Phosphate + H+ + Citrulline in the cytosol. Carbamoyl-phosphate:L-ornithine carbamoyltransferase (EC 2.1.3.3), encoded by 1590_._603_._peg_._835.
- ATP + N-Acetyl-L-glutamate <-> ADP + n-acetylglutamyl-phosphate in the cytosol. ATP:N-acetyl-L-glutamate 5-phosphotransferase (EC 2.7.2.8), encoded by 1590_._603_._peg_._837 or 1590_._603_._peg_._837.
- NADPH + H+ + n-acetylglutamyl-phosphate -> NADP + Phosphate + 2-Acetamido-5-oxopentanoate in the cytosol. N-acetyl-L-glutamate-5-semialdehyde:NADP+ 5-oxidoreductase (phosphrylating) (EC 1.2.1.38), encoded by 1590_._603_._peg_._839.
- H2O + 4-Guanidinobutanamide -> NH3 + 4-Guanidinobutanoate in the cytosol. 4-Guanidinobutanamide amidohydrolase (EC 3.5.1.4), encoded by 1590_._603_._peg_._917.
- Carbamoylphosphate + N-Acetylornithine -> Phosphate + H+ + N-Acetyl-L-citrulline in the cytosol. carbamoyl-phosphate:N2-acetyl-L-ornithine carbamoyltransferase (EC 2.1.3.9), encoded by 1590_._603_._peg_._2270 or 1590_._603_._peg_._2679 or 1590_._603_._peg_._652.
- H2O + NADP + 4-Aminobutanal -> NADPH + 2 H+ + GABA in the cytosol. 4-Aminobutyraldehyde:NAD+ oxidoreductase (EC 1.2.1.3), encoded by 1590_._603_._peg_._1521.
- H2O + NAD + 4-Aminobutanal -> NADH + 2 H+ + GABA in the cytosol. 4-aminobutanal:NAD+ 1-oxidoreductase (EC 1.2.1.-, 1.2.1.19, 1.2.1.3), encoded by 1590_._603_._peg_._1521 or 1590_._603_._peg_._1043.
- H2O + NAD + gamma-glutamyl-gamma-butyraldehyde -> NADH + 2 H+ + gamma-Glutamyl-GABA in the cytosol. rxn05126 (EC 1.2.1.-), encoded by 1590_._603_._peg_._1043.

Genes: 1590_._603_._peg_._1546, 1590_._603_._peg_._838, 1590_._603_._peg_._480, 1590_._603_._peg_._481, 1590_._603_._peg_._319, 1590_._603_._peg_._478, 1590_._603_._peg_._1043, 1590_._603_._peg_._836, 1590_._603_._peg_._917, 1590_._603_._peg_._837, 1590_._603_._peg_._1873, 1590_._603_._peg_._2270, 1590_._603_._peg_._2679, 1590_._603_._peg_._652, 1590_._603_._peg_._2680, 1590_._603_._peg_._1521, 1590_._603_._peg_._1545, 1590_._603_._peg_._839, 1590_._603_._peg_._835

Subsystem: Arginine and proline metabolism